pyrimidine deoxyribonucleotides dephosphorylation in an organism or community that the file does not name
Subsystem of SGB_010 (petemeng/metagenomics-best-practices), a genome-scale metabolic model of an organism or community that the file does not name. It holds 16 reactions and 1 gene.

reaction | equation | compartment | EC | gene rule | PMID
NAD+ phosphohydrolase | H2O + NAD → 2 H+ + AMP + Nicotinamide ribonucleotide | cytosol | 3.6.1.23, 3.6.1.9 | SGB_010__k141_13350_8 | -
FAD nucleotidohydrolase | H2O + FAD → 2 H+ + AMP + FMN | cytosol | 3.6.1.23, 3.6.1.9 | SGB_010__k141_13350_8 | -
UDP-glucose glucophosphohydrolase | H2O + UDP-glucose → 2 H+ + UMP + Glucose-1-phosphate | cytosol | 3.6.1.23, 3.6.1.9 | SGB_010__k141_13350_8 | -
GTP diphosphohydrolase (diphosphate-forming) | H2O + GTP → PPi + 2 H+ + GMP | cytosol | 3.6.1.23, 3.6.1.9 | SGB_010__k141_13350_8 | -
3'-phosphoadenylyl-sulfate sulfohydrolase | H2O + 3-phosphoadenylylsulfate → 2 H+ + Adenosine 3-5-bisphosphate + Sulfate | cytosol | 3.6.1.23, 3.6.1.9 | SGB_010__k141_13350_8 | -
Uridine triphosphate pyrophosphohydrolase | H2O + UTP → PPi + 2 H+ + UMP | cytosol | 3.6.1.23, 3.6.1.9 | SGB_010__k141_13350_8 | -
Inosine 5'-triphosphate pyrophosphohydrolase | H2O + ITP → PPi + 2 H+ + IMP | cytosol | 3.6.1.23, 3.6.1.9 | SGB_010__k141_13350_8 | -
dCDP nucleotidohydrolase | H2O + dCDP → Phosphate + 2 H+ + dCMP | cytosol | 3.6.1.6 | - | -
2'-Deoxyguanosine 5'-triphosphate diphosphohydrolase | H2O + dGTP → PPi + 2 H+ + dGMP | cytosol | 3.6.1.23, 3.6.1.9 | SGB_010__k141_13350_8 | -
dUTP nucleotidohydrolase | H2O + dUTP → PPi + 2 H+ + dUMP | cytosol | 3.6.1.23, 3.6.1.9 | SGB_010__k141_13350_8 | -
XTP pyrophosphohydrolase | H2O + XTP → PPi + 2 H+ + XMP | cytosol | 3.6.1.23, 3.6.1.9 | SGB_010__k141_13350_8 | -
Deamino-NAD+ nucleotidohydrolase | H2O + Deamido-NAD → 2 H+ + AMP + Nicotinate ribonucleotide | cytosol | 3.6.1.23, 3.6.1.9 | SGB_010__k141_13350_8 | -
Dephospho-CoA nucleotidohydrolase | H2O + Dephospho-CoA → 2 H+ + AMP + Phosphopantetheine | cytosol | 3.6.1.23, 3.6.1.9 | SGB_010__k141_13350_8 | -
2'-Deoxyinosine-5'-triphosphate pyrophosphohydrolase | H2O + dITP → PPi + 2 H+ + dIMP | cytosol | 3.6.1.23, 3.6.1.9 | SGB_010__k141_13350_8 | -
Dinucleotide nucleotidohydrolase | H2O + Dinucleotide → 2 Mononucleotide | cytosol | 3.6.1.23, 3.6.1.9 | SGB_010__k141_13350_8 | -
inosine triphosphate pyrophosphatase | H2O + 6-Thioinosine-5'-triphosphate → PPi + H+ + 6-Thioinosine 5'-monophosphate | cytosol | 3.6.1.23, 3.6.1.9 | SGB_010__k141_13350_8 | -